Cardiolipin Biosynthesis CL(16:0/16:1(9Z)/22:5(7Z,10Z,13Z,16Z,19Z)/16:1(9Z)) (SMP0027095, PW027972)

Organism: Homo sapiens
Category: Metabolite Pathway / Metabolic

Reactions and transport:
1. NADH + Dihydroxyacetone phosphate + Hydrogen Ion => NAD + Glycerol 3-phosphate; enzyme: Glycerol-3-phosphate dehydrogenase [NAD(+)], cytoplasmic (GPD1)
2. Palmityl-CoA + Glycerol 3-phosphate => Coenzyme A + LPA(16:0/0:0); enzyme: Glycerol-3-phosphate acyltransferase 1, mitochondrial (GPAM)
3. LPA(16:0/0:0) + Palmitoleyl-CoA => Coenzyme A + PA(16:0/16:1(9Z)); enzyme: 1-acyl-sn-glycerol-3-phosphate acyltransferase epsilon (AGPAT5)
4. Cytidine triphosphate + PA(16:0/16:1(9Z)) => CDP-DG(16:0/16:1(9Z)) + Pyrophosphate; enzyme: Phosphatidate cytidylyltransferase 2 (CDS2); EC 2.7.7.41
5. CDP-DG(16:0/16:1(9Z)) + Glycerol 3-phosphate => PGP(16:0/16:1(9Z)) + Cytidine monophosphate; enzyme: CDP-diacylglycerol--glycerol-3-phosphate 3-phosphatidyltransferase, mitochondrial (PGS1); EC 2.7.8.5
6. PGP(16:0/16:1(9Z)) + Water => PG(16:0/16:1(9Z)) + Phosphate; enzyme: Phosphatidylglycerophosphatase and protein-tyrosine phosphatase 1 (PTPMT1)
7. PG(16:0/16:1(9Z)) + CDP-DG(22:5(7Z,10Z,13Z,16Z,19Z)/16:1(9Z)) => Cytidine monophosphate + CL(16:0/16:1(9Z)/22:5(7Z,10Z,13Z,16Z,19Z)/16:1(9Z)); enzyme: Cardiolipin synthase (CRLS1)

Linked pathways:
Glycolysis via Dihydroxyacetone phosphate

Proteins:
Phosphatidate cytidylyltransferase 2 (CDS2, O95674); Cardiolipin synthase (CRLS1, Q9UJA2); CDP-diacylglycerol--glycerol-3-phosphate 3-phosphatidyltransferase, mitochondrial (PGS1, Q32NB8); Glycerol-3-phosphate acyltransferase 1, mitochondrial (GPAM, Q9HCL2); Glycerol-3-phosphate dehydrogenase [NAD(+)], cytoplasmic (GPD1, P21695); Phosphatidylglycerophosphatase and protein-tyrosine phosphatase 1 (PTPMT1, Q8WUK0); 1-acyl-sn-glycerol-3-phosphate acyltransferase epsilon (AGPAT5, Q9NUQ2)

Metabolites:
CDP-DG(16:0/16:1(9Z)); CDP-DG(22:5(7Z,10Z,13Z,16Z,19Z)/16:1(9Z)); CL(16:0/16:1(9Z)/22:5(7Z,10Z,13Z,16Z,19Z)/16:1(9Z)); Coenzyme A; Cytidine monophosphate; Cytidine triphosphate; Dihydroxyacetone phosphate; Glycerol 3-phosphate; Hydrogen Ion; LPA(16:0/0:0); NAD; NADH; PA(16:0/16:1(9Z)); PG(16:0/16:1(9Z)); PGP(16:0/16:1(9Z)); Palmitoleyl-CoA; Palmityl-CoA; Phosphate; Pyrophosphate; Water

Description:
Cardiolipin (CL) is an important component of the inner mitochondrial membrane where it constitutes about 20% of the total lipid composition. It is essential for the optimal function of numerous enzymes that are involved in mitochondrial energy metabolism. (Wikipedia) Cardiolipin biosynthesis occurs mainly in the mitochondria, but there also exists an alternative synthesis route for CDP-diacylglycerol that takes place in the endoplasmic reticulum. This second route may supplement this pathway. All membrane-localized enzymes are coloured dark green in the image. First, dihydroxyacetone phosphate (or glycerone phosphate) from glycolysis is used by the cytosolic enzyme glycerol-3-phosphate dehydrogenase [NAD(+)] to synthesize sn-glycerol 3-phosphate. Second, the mitochondrial outer membrane enzyme glycerol-3-phosphate acyltransferase esterifies an acyl-group to the sn-1 position of sn-glycerol 3-phosphate to form 1-acyl-sn-glycerol 3-phosphate (lysophosphatidic acid or LPA). Third, the enzyme 1-acyl-sn-glycerol-3-phosphate acyltransferase converts LPA into phosphatidic acid (PA or 1,2-diacyl-sn-glycerol 3-phosphate) by esterifying an acyl-group to the sn-2 position of the glycerol backbone. PA is then transferred to the inner mitochondrial membrane to continue cardiolipin synthesis. Fourth, magnesium-dependent phosphatidate cytidylyltransferase catalyzes the conversion of PA into CDP-diacylglycerol. Fifth, CDP-diacylglycerol--glycerol-3-phosphate 3-phosphatidyltransferase synthesizes phosphatidylglycerophosphate (PGP). Sixth, phosphatidylglycerophosphatase and protein-tyrosine phosphatase dephosphorylates PGP to form phosphatidylglycerol (PG). Last, cardiolipin synthase catalyzes the synthesis of cardiolipin by transferring a phosphatidyl group from a second CDP-diacylglycerol to PG. It requires a divalent metal cation cofactor.

References:
PMID 16678169, PMID 21173190, PMID 22409430, PMID 18238778, PMID 16460752, PMID 24549054, PMID 7772607, PMID 14702039, PMID 17974005